One subsystem of KBase model GCF_000157895.3, a genome-scale metabolic model of Mycobacterium kansasii ATCC 12478: 14 reactions and 16 genes.
The model file names no subsystems; reactions are grouped by the subsystem or pathway that their identifiers have in BiGG, VMH, KEGG or MetaCyc, so a group may be only a fragment of its pathway.

1. N-Ribosylnicotinamide:orthophosphate ribosyltransferase, EC 2.4.2.1
   Phosphate + N-Ribosylnicotinamide <=> H+ + Nicotinamide + Ribose 1-phosphate  (cytosol)
   Genes: MKAN_RS19905

2. Nicotinamide amidohydrolase, EC 3.5.1.19, 3.5.1.4
   H2O + Nicotinamide => NH3 + Niacin  (cytosol)
   Genes: pncA [MKAN_RS01645] and MKAN_RS12300

3. Nicotinate D-ribonucleoside:orthophosphate ribosyltransferase, EC 2.4.2.1
   Phosphate + Nicotinate D-ribonucleoside <=> H+ + Niacin + Ribose 1-phosphate  (cytosol)
   Genes: MKAN_RS19905

4. Nicotinate D-ribonucleotide:diphosphate phosphoribosyltransferase, EC 2.4.2.11
   PPi + Nicotinate ribonucleotide <=> PRPP + Niacin  (cytosol)
   Genes: MKAN_RS05960 and MKAN_RS18185

5. Nicotinate-nucleotide:pyrophosphate phosphoribosyltransferase (carboxylating), EC 2.4.2.19
   H+ + PRPP + Quinolinate => CO2 + PPi + Nicotinate ribonucleotide  (cytosol)
   Genes: nadC [MKAN_RS26550]

6. ATP:nicotinamide-nucleotide adenylyltransferase, EC 2.7.7.1, 2.7.7.18
   ATP + Nicotinate ribonucleotide <=> PPi + Deamido-NAD  (cytosol)
   Genes: nadD [MKAN_RS04970]

7. Deamido-NAD+:L-glutamine amido-ligase (AMP-forming), EC 6.3.5.1
   H2O + ATP + L-Glutamine + Deamido-NAD => NAD + PPi + AMP + L-Glutamate + 2 H+  (cytosol)
   Genes: MKAN_RS05090

8. deamido-NAD+:ammonia ligase (AMP-forming), EC 6.3.1.5, 6.3.5.1
   ATP + NH3 + Deamido-NAD => NAD + PPi + AMP + 2 H+  (cytosol)
   Genes: MKAN_RS05090

9. NADPH:NAD+ oxidoreductase (B-specific), EC 1.6.1.1, 1.6.1.2, 1.6.1.3
   NAD + NADPH <=> NADH + NADP  (cytosol)
   Genes: sthA [MKAN_RS24170] or (MKAN_RS15365 and MKAN_RS15370) or MKAN_RS15375

10. ATP:N-ribosylnicotinamide 5'-phosphotransferase, EC 2.7.1.22
   ATP + N-Ribosylnicotinamide <=> ADP + H+ + Nicotinamide ribonucleotide  (cytosol)
   Genes: MKAN_RS14755

11. ATP:nicotinamide-nucleotide adenylyltransferase, EC 2.7.7.1, 2.7.7.18
   ATP + Nicotinamide ribonucleotide <=> NAD + PPi  (cytosol)
   Genes: MKAN_RS14755

12. ATP:NAD+ 2'-phosphotransferase, EC 2.7.1.23
   ATP + NAD <=> NADP + ADP + H+  (cytosol)
   Genes: MKAN_RS27075

13. L-aspartate:oxygen oxidoreductase, EC 1.4.3.16
   O2 + L-Aspartate => H2O2 + H+ + Iminoaspartate  (cytosol)
   Genes: MKAN_RS26545

14. glycerone phosphate:iminosuccinate alkyltransferase (cyclizing), EC 2.5.1.72
   Glycerone-phosphate + Iminoaspartate => 2 H2O + Phosphate + Quinolinate  (cytosol)
   Genes: nadA [MKAN_RS26540]

Genes: nadA, MKAN_RS05090, nadC, pncA, MKAN_RS12300, nadD, MKAN_RS19905, MKAN_RS14755, sthA, MKAN_RS15365, MKAN_RS15370, MKAN_RS15375, MKAN_RS05960, MKAN_RS18185, MKAN_RS27075, MKAN_RS26545

Subsystem: Nicotinate and nicotinamide metabolism